One carbon pool by folate - Hymenobacter sp. BT18
KEGG pathway hrs00670
Organism: Hymenobacter sp. BT18 (Prokaryotes > Bacteria > Bacteroidota > Hymenobacter)
Projected from a reference pathway through KEGG orthologs, so not all of it need apply to this organism.
Class: Metabolism > Metabolism of cofactors and vitamins

Cysteine biosynthesis, homocysteine + serine => cysteine (module M00338, complete in this genome)
Step 1: L-Serine + L-Homocysteine => L-Cystathionine. L-Serine + L-Homocysteine <=> L-Cystathionine + H2O (R01290, EC 4.2.1.22). Catalysed by cystathionine beta-synthase: HER32_14565.
Step 2: L-Cystathionine => L-Cysteine. L-Cystathionine + H2O <=> L-Cysteine + Ammonia + 2-Oxobutanoate (R01001, EC 4.4.1.1). Catalysed by cystathionine gamma-lyase: HER32_02990, HER32_06520.

Methionine degradation (module M00035, partly present)
Step 1: L-Methionine => S-Adenosyl-L-methionine. Orthophosphate + Diphosphate + S-Adenosyl-L-methionine <=> ATP + L-Methionine + H2O (R00177, EC 2.5.1.6). Catalysed by S-adenosylmethionine synthetase: HER32_08215.
Step 2: S-Adenosyl-L-methionine => S-Adenosyl-L-homocysteine. Reaction R04858. No gene is listed for this step.
Step 3: S-Adenosyl-L-homocysteine => L-Homocysteine. S-Adenosyl-L-homocysteine + H2O <=> Adenosine + L-Homocysteine (R00192, EC 3.13.2.1). Catalysed by adenosylhomocysteinase: HER32_08010.
Step 4: L-Serine + L-Homocysteine => L-Cystathionine. Reaction R01290 (HER32_14565), as in step 1 of module M00338.

C1-unit interconversion, prokaryotes (module M00140, partly present)
Step 1: Tetrahydrofolate <=> 5,10-Methylenetetrahydrofolate. 5,10-Methylenetetrahydrofolate + Glycine + H2O <=> Tetrahydrofolate + L-Serine (R00945, EC 2.1.2.1). Catalysed by glycine hydroxymethyltransferase: HER32_10615.
Step 2: 5,10-Methylenetetrahydrofolate <=> 5,10-Methenyltetrahydrofolate. 5,10-Methylenetetrahydrofolate + NADP+ <=> 5,10-Methenyltetrahydrofolate + NADPH (R01220, EC 1.5.1.5). Catalysed by methylenetetrahydrofolate dehydrogenase (NADP+) / methenyltetrahydrofolate cyclohydrolase: HER32_20090.
Step 3: 5,10-Methenyltetrahydrofolate <=> 10-Formyltetrahydrofolate. 5,10-Methenyltetrahydrofolate + H2O <=> 10-Formyltetrahydrofolate + H+ (R01655, EC 3.5.4.9). Catalysed by methylenetetrahydrofolate dehydrogenase (NADP+) / methenyltetrahydrofolate cyclohydrolase: HER32_20090.
Step 4: 10-Formyltetrahydrofolate <=> Tetrahydrofolate. Reaction R00943. No gene is listed for this step.

Further reactions
5-Methyltetrahydrofolate <=> Tetrahydrofolate. 5-Methyltetrahydrofolate + L-Homocysteine <=> Tetrahydrofolate + L-Methionine (R00946, EC 2.1.1.13). Catalysed by 5-methyltetrahydrofolate--homocysteine methyltransferase: metH (HER32_09050).
Tetrahydrofolate <=> 5,10-Methylenetetrahydrofolate. [Protein]-S8-aminomethyldihydrolipoyllysine + Tetrahydrofolate <=> Dihydrolipoylprotein + 5,10-Methylenetetrahydrofolate + Ammonia (R04125, EC 2.1.2.10). Catalysed by glycine cleavage system T protein (aminomethyltransferase): gcvT (HER32_05765).
5,10-Methylenetetrahydrofolate <=> Dihydrofolate. dUMP + 5,10-Methylenetetrahydrofolate <=> Dihydrofolate + dTMP (R02101, EC 2.1.1.45). Catalysed by thymidylate synthase: HER32_01065.
Dihydrofolate <=> Tetrahydrofolate. Tetrahydrofolate + NAD+ <=> Dihydrofolate + NADH + H+ (R00936, EC 1.5.1.3). Catalysed by dihydrofolate reductase: HER32_03655.
Dihydrofolate <=> Tetrahydrofolate. Tetrahydrofolate + NADP+ <=> Dihydrofolate + NADPH + H+ (R00939, EC 1.5.1.3). Catalysed by dihydrofolate reductase: HER32_03655.
5,10-Methylenetetrahydrofolate => 5-Methyltetrahydrofolate. 5-Methyltetrahydrofolate + NAD+ <=> 5,10-Methylenetetrahydrofolate + NADH + H+ (R07168, EC 1.5.1.54). Catalysed by methylenetetrahydrofolate reductase (NADH): metF (HER32_09055).
5,10-Methenyltetrahydrofolate => Folinic acid. Folinic acid <=> 5,10-Methenyltetrahydrofolate + H2O (R02300, EC 2.1.2.10). Catalysed by glycine cleavage system T protein (aminomethyltransferase): gcvT.
Folinic acid => 5,10-Methenyltetrahydrofolate. ATP + Folinic acid + H+ <=> ADP + Orthophosphate + 5,10-Methenyltetrahydrofolate (R02301, EC 6.3.3.2). Catalysed by 5-formyltetrahydrofolate cyclo-ligase: HER32_08770.
5,10-Methenyltetrahydrofolate => Tetrahydrofolate. 5'-Phosphoribosylglycinamide + 5,10-Methenyltetrahydrofolate + H2O <=> 5'-Phosphoribosyl-N-formylglycinamide + Tetrahydrofolate (R04326, EC 2.1.2.2). Catalysed by phosphoribosylglycinamide formyltransferase 1: purN (HER32_11770).
10-Formyltetrahydrofolate => Tetrahydrofolate. 10-Formyltetrahydrofolate + H2O <=> Formate + Tetrahydrofolate (R00944, EC 3.5.1.10). Catalysed by formyltetrahydrofolate deformylase: purU (HER32_02935).
10-Formyltetrahydrofolate <=> Tetrahydrofolate. 10-Formyltetrahydrofolate + 5'-Phosphoribosylglycinamide <=> Tetrahydrofolate + 5'-Phosphoribosyl-N-formylglycinamide (R04325, EC 2.1.2.2). Catalysed by phosphoribosylglycinamide formyltransferase 1: purN.
10-Formyltetrahydrofolate <=> Tetrahydrofolate. 10-Formyltetrahydrofolate + 1-(5'-Phosphoribosyl)-5-amino-4-imidazolecarboxamide <=> Tetrahydrofolate + 1-(5'-Phosphoribosyl)-5-formamido-4-imidazolecarboxamide (R04560, EC 2.1.2.3). Catalysed by phosphoribosylaminoimidazolecarboxamide formyltransferase / IMP cyclohydrolase: purH (HER32_13535).
Folate => Tetrahydrofolate. Tetrahydrofolate + 2 NAD+ <=> Folate + 2 NADH + 2 H+ (R00937, EC 1.5.1.3). Catalysed by dihydrofolate reductase: HER32_03655.
Folate => Tetrahydrofolate. Tetrahydrofolate + 2 NADP+ <=> Folate + 2 NADPH + 2 H+ (R00940, EC 1.5.1.3). Catalysed by dihydrofolate reductase: HER32_03655.
Folate <=> Dihydrofolate. Dihydrofolate + NAD+ <=> Folate + NADH + H+ (R02235, EC 1.5.1.3). Catalysed by dihydrofolate reductase: HER32_03655.
Folate <=> Dihydrofolate. Dihydrofolate + NADP+ <=> Folate + NADPH + H+ (R02236, EC 1.5.1.3). Catalysed by dihydrofolate reductase: HER32_03655.

Other genes on the map
gcvP (HER32_09385): aminomethyl-transferring glycine dehydrogenase [K00281; EC 1.4.4.2]
lpdA (HER32_11495): dihydrolipoyl dehydrogenase [K00382; EC 1.8.1.4]
lpdA (HER32_16385): dihydrolipoyl dehydrogenase [K00382; EC 1.8.1.4]
gcvH (HER32_08500): glycine cleavage system protein GcvH [K02437]

Modules complete in this genome
Tetrahydrofolate biosynthesis, GTP => THF (M00126)
Cysteine biosynthesis, homocysteine + serine => cysteine (M00338)
Glycine cleavage system (M00621)
